Model Exported from COBRA Toolbox (emilpaulitz/PCM): MetaCyc:stachyose degradation
Organism: an organism or community that the file does not name
10 reactions and 2 genes.

1. UTP:alpha-D-galactose-1-phosphate uridylyltransferase (R00502), EC 2.7.7.10, 2.7.7.64
   Uridine triphosphate + alpha-D-Galactose 1-phosphate + 0.44804 prot_standard -> Diphosphate, Pyrophosphate + UDP-alpha-D-galactose + H+, proton  (chloroplast)
   Note: Evidence and GPR from Uniprot or BRENDA

2. UTP:alpha-D-galactose-1-phosphate uridylyltransferase (reversible) (R00502_REV), EC 2.7.7.10, 2.7.7.64
   Diphosphate, Pyrophosphate + UDP-alpha-D-galactose + H+, proton + 0.44804 prot_standard -> Uridine triphosphate + alpha-D-Galactose 1-phosphate  (chloroplast)
   Note: Evidence and GPR from Uniprot or BRENDA

3. UDPG pyrophosphorylase (UGPase_h), EC 2.7.7.9
   Uridine triphosphate + H+, proton + Glucose 1-phosphate + 0.0364943 prot_G00715 -> Diphosphate, Pyrophosphate + UDP-Glucose  (chloroplast)
   Genes: ATBla_1_3G51550

4. UDPG pyrophosphorylase (reversible) (UGPase_h_REV), EC 2.7.7.9
   Diphosphate, Pyrophosphate + UDP-Glucose + 0.0364943 prot_G00715 -> Uridine triphosphate + H+, proton + Glucose 1-phosphate  (chloroplast)
   Genes: ATBla_1_3G51550

5. UDP-glucose:alpha-D-galactose-1-phosphate uridylyltransferase (reversible) (R00955_REV), EC 2.7.7.12
   UDP-alpha-D-galactose + 2 H+, proton + Glucose 1-phosphate + 0.44804 prot_standard -> UDP-Glucose + alpha-D-Galactose 1-phosphate  (chloroplast)
   Note: Evidence and GPR from Uniprot or BRENDA

6. UDP-glucose:alpha-D-galactose-1-phosphate uridylyltransferase (R00955), EC 2.7.7.12
   UDP-Glucose + alpha-D-Galactose 1-phosphate + 0.44804 prot_standard -> UDP-alpha-D-galactose + 2 H+, proton + Glucose 1-phosphate  (chloroplast)
   Note: Evidence and GPR from Uniprot or BRENDA

7. UDPG epimerase (reversible) (UGE_h_REV), EC 5.1.3.2
   UDP-alpha-D-galactose + 0.189371 prot_G00584 -> UDP-Glucose  (chloroplast)
   Genes: ATBla_1_2G38220

8. UDPG epimerase (UGE_h), EC 5.1.3.2
   UDP-Glucose + 0.189371 prot_G00584 -> UDP-alpha-D-galactose  (chloroplast)
   Genes: ATBla_1_2G38220

9. ATP:alpha-D-galactose 1-phosphotransferase (R01092), EC 2.7.1.6
   Adenosine 5-triphosphate + H+, proton + alpha-D-Galactose + 0.44804 prot_standard -> Adenosine 5-diphosphate + alpha-D-Galactose 1-phosphate  (chloroplast)
   Note: Evidence and GPR from Uniprot or BRENDA

10. ATP:alpha-D-galactose 1-phosphotransferase (reversible) (R01092_REV), EC 2.7.1.6
   Adenosine 5-diphosphate + alpha-D-Galactose 1-phosphate + 0.44804 prot_standard -> Adenosine 5-triphosphate + H+, proton + alpha-D-Galactose  (chloroplast)
   Note: Evidence and GPR from Uniprot or BRENDA

Genes: ATBla_1_2G38220, ATBla_1_3G51550